pyruvate decarboxylation to acetyl CoA in Pseudomonas putida KT2440
Subsystem of RA7 (SystemsBioinformatics/pub-data), a genome-scale metabolic model of Pseudomonas putida KT2440. It holds 3 reactions and 5 genes.

reaction | equation | compartment | EC | gene rule | PMID
RXN0-1132: dihydrolipoamide dehydrogenase;lipoate acetyltransferase N6-(dihydrolipoyl)lysine:NAD+ oxidoreductase;dihydrolipoyl dehydrogenase | NAD+ + Pyruvate-dehydrogenase-dihydrolipoate => NADH + H+ + Pyruvate-dehydrogenase-lipoate | system | 1.8.1.4 | PP_4187 or PP_4404 or PP_5366 | 13767908, 13471525, 16746974, 10966480
RXN0-1134: pyruvate dehydrogenase (lipoamide);pyruvate:[dihydrolipoyllysine-residue acetyltransferase]-lipoyllysine 2-oxidoreductase | H+ + pyruvate + Pyruvate-dehydrogenase-lipoate => CO2 + Pyruvate-dehydrogenase-acetylDHlipoyl | system | 1.2.4.1 | PP_0339 | -
RXN0-1133: dihydrolipoamide acetyltransferase;lipoate acetyltransferase;dihydrolipoyllysine-residue acetyltransferase | acetyl-CoA + Pyruvate-dehydrogenase-dihydrolipoate => CoA + Pyruvate-dehydrogenase-acetylDHlipoyl | system | 2.3.1.12 | PP_0338 | -

Genes: PP_0339, PP_4187, PP_4404, PP_5366, PP_0338